Faecalibacterium_prausnitzii (ChildrenGutMicrobialGEMs): Nitrogen metabolism
Organism: Faecalibacterium prausnitzii
3 reactions.

- 2 H+ + Carbamate <-> CO2 + NH3 in the cytosol. carbamate hydro-lyase (EC 3.5.1.110), encoded by unknown gene.
- H2O + NAD + Nitrous oxide -> 2 H+ + NADH + 2 NO in the cytosol. Nitrous-oxide:(acceptor) oxidoreductase (NO-forming) (EC 1.7.1.14), encoded by unknown gene.
- 6 H+ + 16 ADP + 16 Phosphate + 2 NH3 + 8 Oxidizedferredoxin + H2 -> 16 ATP + 16 H2O + 8 Reducedferredoxin + N2 in the cytosol. reduced ferredoxin:dinitrogen oxidoreductase (ATP-hydrolysing) (EC 1.18.6.1), encoded by unknown gene.